Glutathione metabolism in Halomonas elongata (strain ATCC 33173 / DSM 2581 / NBRC 15536 / NCIMB 2198 / 1H9)
Subsystem of Path2Models BMID000000140782, a genome-scale metabolic model of Halomonas elongata (strain ATCC 33173 / DSM 2581 / NBRC 15536 / NCIMB 2198 / 1H9). It holds 20 reactions and 25 genes.
The model assigns no subsystems; reactions are grouped by the KEGG pathway of their KEGG reaction, so a group may be only a fragment of its pathway. Arrows are two-way because the pipeline did not curate directions.

- H(+) + 6-O-phosphono-D-glucono-1,5-lactone + NADPH <=> NADP(+) + beta-D-glucose 6-phosphate(2-) in the intracellular. D-glucose-6-phosphate:NADP+ 1-oxidoreductase (EC 1.1.1.49), encoded by zwf [HELO_3637] or MetaCyc_GJEE_2705_MONOMER.
- CO(2) + 2-oxoglutarate + NADPH <=> NADP(+) + isocitrate(3-) in the intracellular. Isocitrate:NADP+ oxidoreductase (decarboxylating) (EC 1.1.1.42), encoded by HELO_RS11395 [HELO_3063].
- H(+) + glutathione disulfide(2-) + NADPH <=> NADP(+) + 2 glutathione in the intracellular. glutathione:NADP+ oxidoreductase (EC 1.6.4.2, 1.8.1.7), encoded by gorA [HELO_2587] or MetaCyc_GJEE_1637_MONOMER.
- hydrogen peroxide + 2 glutathione <=> glutathione disulfide(2-) + 2 H2O in the intracellular. glutathione:hydrogen-peroxide oxidoreductase (EC 1.11.1.9), encoded by HELO_RS02160 [HELO_1409] or MetaCyc_GJEE_425_MONOMER.
- lipid + glutathione disulfide(2-) + 2 H2O <=> alkyl hydroperoxide + 2 glutathione in the intracellular. glutathione:lipid-hydroperoxide oxidoreductase (EC 1.11.1.12), encoded by MetaCyc_GJEE_425_MONOMER.
- H(+) + glutathione + ADP + phosphate <=> glycine + ATP + L-gamma-glutamyl-L-cysteinate(1-) in the intracellular. gamma-L-glutamyl-L-cysteine:glycine ligase (ADP-forming) (EC 6.3.2.3), encoded by gshB [HELO_1058] or MetaCyc_GJEE_58_MONOMER.
- H(+) + L-gamma-glutamyl-L-cysteinate(1-) + ADP + phosphate <=> ATP + L-cysteine zwitterion + L-glutamate in the intracellular. L-glutamate:L-cysteine gamma-ligase (ADP-forming) (EC 6.3.2.2), encoded by gshA [HELO_1688] or MetaCyc_GJEE_709_MONOMER.
- H2O + L-cysteinylglycine <=> glycine + L-cysteine zwitterion in the intracellular. L-cysteinylglycine dipeptidase (EC 3.4.11.1, 3.4.11.2, 3.4.11.23, 3.4.13.-, 3.4.13.18, 3.4.13.3), encoded by pepN [HELO_3437] or HELO_RS01890 [HELO_1358] or HELO_RS16330 [HELO_3994] or MetaCyc_GJEE_2497_MONOMER.
- H2O + R-S-Cysteinylglycine <=> S-alkyl-L-cysteine + glycine in the intracellular. R04951 (EC 3.4.11.1, 3.4.11.2, 3.4.11.23, 3.4.13.-), encoded by pepN [HELO_3437] or HELO_RS01890 [HELO_1358] or HELO_RS16330 [HELO_3994].
- H2O + R-S-Glutathione <=> H(+) + R-S-Cysteinylglycine + L-glutamate in the intracellular. (5-Glutamyl)-peptide:amino-acid 5-glutamyltransferase (EC 2.3.2.2), encoded by HELO_RS05565 [HELO_2027] or ggt [HELO_3381].
- H2O + glutathione <=> L-cysteinylglycine + L-glutamate in the intracellular. glutathione gamma-glutamylaminopeptidase (EC 2.3.2.2, 3.4.11.4, 3.4.19.13), encoded by HELO_RS05565 [HELO_2027] or ggt [HELO_3381].
- H(+) + an L-amino acid + glutathione <=> 5-L-glutamyl amino acid + L-cysteinylglycine in the intracellular. glutathione:L-amino-acid 5-glutamyltransferase (EC 2.3.2.2), encoded by HELO_RS05565 [HELO_2027] or ggt [HELO_3381] or MetaCyc_GJEE_1070_MONOMER or MetaCyc_GJEE_2441_MONOMER.
- H(+) + an L-amino acid + 5-oxo-L-prolinate <=> 5-L-glutamyl amino acid in the intracellular. (5-L-Glutamyl)-L-amino-acid 5-glutamyltransferase (cyclizing) (EC 2.3.2.4), no gene assigned.
- 2 H2O + ATP + 5-oxo-L-prolinate <=> H(+) + ADP + L-glutamate + phosphate in the intracellular. 5-oxo-L-proline amidohydrolase (ATP-hydrolysing) (EC 3.5.2.9), no gene assigned.
- hexyl group + R-S-Glutathione <=> glutathione + RX in the intracellular. RX:glutathione R-transferase (EC 2.5.1.18), encoded by HELO_RS04365 [HELO_1811] or HELO_RS09570 [HELO_2738].
- CO(2) + D-ribulose 5-phosphate(2-) + NADPH <=> 6-phosphonatooxy-D-gluconate + NADP(+) in the intracellular. 6-phospho-D-gluconate:NADP+ 2-oxidoreductase (decarboxylating) (EC 1.1.1.-, 1.1.1.44), encoded by MetaCyc_GJEE_2175_MONOMER.
- H(+) + 6-phospho-2-dehydro-D-gluconate(3-) + NADPH <=> 6-phosphonatooxy-D-gluconate + NADP(+) in the intracellular. 6-phospho-D-gluconate:NADP+ 2-oxidoreductase (EC 1.1.1.43), encoded by MetaCyc_GJEE_2336_MONOMER.
- H(+) + 5'-S-methyl-5'-thioadenosine + spermine(4+) <=> spermidine(3+) + S-adenosylmethioninaminium in the intracellular. S-adenosylmethioninamine:spermidine 3-aminopropyltransferase (EC 2.5.1.16, 2.5.1.22), encoded by speE [HELO_1090] or MetaCyc_GJEE_90_MONOMER.
- H(+) + spermidine(3+) + 5'-S-methyl-5'-thioadenosine <=> putrescine + S-adenosylmethioninaminium in the intracellular. S-adenosylmethioninamine:putrescine 3-aminopropyltransferase (EC 2.5.1.16), encoded by speE [HELO_1090] or MetaCyc_GJEE_90_MONOMER.
- H(+) + 5'-S-methyl-5'-thioadenosine + aminopropylcadaverine <=> S-adenosylmethioninaminium + cadaverine in the intracellular. S-adenosylmethioninamine:cadaverine 3-aminopropyltransferase (EC 2.5.1.16), encoded by speE [HELO_1090].